One subsystem of KBase model GCF_000026125.1, a genome-scale metabolic model of Herminiimonas arsenicoxydans: 14 reactions and 13 genes.
The model file names no subsystems; reactions are grouped by the subsystem or pathway that their identifiers have in BiGG, VMH, KEGG or MetaCyc, so a group may be only a fragment of its pathway.

- Acetyl-CoA + L-Serine => CoA + O-Acetyl-L-serine in the cytosol. acetyl-CoA:L-serine O-acetyltransferase (EC 2.3.1.30), encoded by HEAR_RS03300 and HEAR_RS05950. KEGG R00586.
- H2S + O-Acetyl-L-serine => Acetate + L-Cysteine in the cytosol. O3-acetyl-L-serine:hydrogen-sulfide 2-amino-2-carboxyethyltransferase (EC 2.5.1.47, 2.5.1.65), encoded by HEAR_RS11935. KEGG R00897.
- H2O + L-Cysteine => NH3 + Pyruvate + H+ + H2S in the cytosol. L-Cysteine hydrogen-sulfide-lyase (deaminating; pyruvate-forming) (EC 4.1.99.1, 4.4.1.1, 4.4.1.28), encoded by HEAR_RS08900. KEGG R00782.
- H2S + O-Succinyl-L-homoserine => Succinate + Homocysteine in the cytosol. O4-succinyl-L-homoserine:hydrogen sulfide S-(3-amino-3-carboxypropyl)transferase (EC 2.5.1.-, 2.5.1.48), encoded by HEAR_RS08295 and HEAR_RS05720. KEGG R01288.
- Homocysteine + 5-Methyltetrahydropteroyltri-L-glutamate <=> L-Methionine + Tetrahydropteroyltri-L-glutamate in the cytosol. 5-Methyltetrahydropteroyltri-L-glutamate:L-homocysteine S-methyltransferase (EC 2.1.1.14), encoded by HEAR_RS09920. KEGG R04405.
- H2O + ATP + L-Methionine => Phosphate + PPi + S-Adenosyl-L-methionine + H+ in the cytosol. ATP:L-methionine S-adenosyltransferase (EC 2.5.1.6), encoded by HEAR_RS13770. KEGG R00177.
- H2O + L-Methionine + trdox <=> L-Methionine S-oxide + trdrd in the cytosol. L-methionine:oxidized-thioredoxin S-oxidoreductase (EC 1.8.4.13, 1.8.4.14), encoded by HEAR_RS12100. KEGG R02025.
- H2S2O3 + O-Acetyl-L-homoserine + trdrd => Acetate + H+ + Sulfite + Homocysteine + trdox in the cytosol. O-acetyl-L-homoserine acetate-lyase (L-homocysteine forming), encoded by HEAR_RS08295 and HEAR_RS05720. KEGG R02026.
- Homocysteine + 5-Methyltetrahydrofolate <=> L-Methionine + Tetrahydrofolate in the cytosol. 5-Methyltetrahydrofolate:L-homocysteine S-methyltransferase (EC 2.1.1.13), encoded by HEAR_RS00565. KEGG R00946.
- H2O + S-Adenosyl-homocysteine <=> Homocysteine + Adenosine in the cytosol. S-Adenosyl-L-homocysteine hydrolase (EC 3.3.1.1), encoded by HEAR_RS13760. KEGG R00192.
- H2S + O-Acetyl-L-homoserine => Acetate + Homocysteine in the cytosol. O-acetyl-L-homoserine:hydrogen sulfide S-(3-amino-3-carboxypropyl)transferase (EC 2.5.1.49, 4.2.99.10), encoded by HEAR_RS08295 and HEAR_RS05720. KEGG R01287.
- H2O + 5-Methylthioadenosine <=> Adenine + 5-Methylthio-D-ribose in the cytosol. Methylthioadenosine methylthioribohydrolase (EC 3.2.2.16, 3.2.2.9), encoded by HEAR_RS16020. KEGG R01401.
- H2O + S-Adenosyl-homocysteine <=> Adenine + S-Ribosylhomocysteine in the cytosol. S-Adenosyl-L-homocysteine homocysteinylribohydrolase (EC 3.2.2.9), encoded by HEAR_RS16020. KEGG R00194.
- Acetyl-CoA + L-Homoserine => CoA + O-Acetyl-L-homoserine in the cytosol. Acetyl-CoA:L-homoserine O-acetyltransferase (EC 2.3.1.31), encoded by HEAR_RS00700. KEGG R01776.

Genes: HEAR_RS03300, HEAR_RS05950, HEAR_RS16020, HEAR_RS11935, HEAR_RS08295, HEAR_RS05720, HEAR_RS09920, HEAR_RS08900, HEAR_RS13770, HEAR_RS12100, HEAR_RS00700, HEAR_RS00565, HEAR_RS13760

Subsystem: Cysteine and methionine metabolism